cobraModels (diCenzo-GC/S_meliloti_pSymA_swapping): Transport (part 3 of 3)
Organism: an organism or community that the file does not name
227 reactions and 441 genes.
The model file names no subsystems; reactions are grouped by the subsystem or pathway that their identifiers have in BiGG, VMH, KEGG or MetaCyc, so a group may be only a fragment of its pathway.

128. L-phenylalanine ABC transport (rxnBLTPcpd00066)
   L-Phenylalanine [extracellular space] + H2O [cytosol] + ATP [cytosol] -> H+ [cytosol] + Phosphate [cytosol] + ADP [cytosol] + L-Phenylalanine [cytosol]
   Genes: (smc02118 and smc02119 and smc02120 and smc02121) or (smc02118 and smc02119 and smc02120 and smc02121)

129. L-tyrosine ABC transport (rxnBLTPcpd00069)
   L-Tyrosine [extracellular space] + H2O [cytosol] + ATP [cytosol] -> H+ [cytosol] + Phosphate [cytosol] + ADP [cytosol] + L-Tyrosine [cytosol]
   Genes: (smc02118 and smc02119 and smc02120 and smc02121) or (smc02118 and smc02119 and smc02120 and smc02121)

130. Sucrose ABC transport (rxnBLTPcpd00076)
   Sucrose [extracellular space] + H2O [cytosol] + ATP [cytosol] -> H+ [cytosol] + Phosphate [cytosol] + Sucrose [cytosol] + ADP [cytosol]
   Genes: ((Annotated_BL225C.CDS.13062 and Annotated_BL225C.CDS.13061 and Annotated_BL225C.CDS.13060 and Annotated_BL225C.CDS.13059) or (smc03061 and smc03062 and smc03063 and smc03065)) or ((smc03061 and smc03062 and smc03063 and smc03065))

131. D-fructose ABC transport (rxnBLTPcpd00082)
   D-Fructose [extracellular space] + H2O [cytosol] + ATP [cytosol] -> H+ [cytosol] + Phosphate [cytosol] + D-Fructose [cytosol] + ADP [cytosol]
   Genes: (smc02171 and smc02170 and smc02169) or (smc02171 and smc02170 and smc02169)

132. L-cysteine ABC transport (rxnBLTPcpd00084)
   L-Cysteine [extracellular space] + H2O [cytosol] + ATP [cytosol] -> H+ [cytosol] + Phosphate [cytosol] + ADP [cytosol] + L-Cysteine [cytosol]
   Genes: (smc02118 and smc02119 and smc02120 and smc02121) or (smc02118 and smc02119 and smc02120 and smc02121)

133. Glycerol ABC transport (rxnBLTPcpd00100)
   Glycerol [extracellular space] + H2O [cytosol] + ATP [cytosol] -> H+ [cytosol] + Phosphate [cytosol] + ADP [cytosol] + Glycerol [cytosol]
   Genes: (smc02514 and smc02515 and smc02516 and smc02517 and smc02518 and smc02519) or (smc02514 and smc02515 and smc02516 and smc02517 and smc02518 and smc02519)

134. D-alanine:sodium symport (rxnBLTPcpd00117)
   D-Alanine [extracellular space] + Na+ [extracellular space] -> Na+ [cytosol] + D-Alanine [cytosol]
   Genes: smc04263 or smc04263

135. N-Acetyl-D-Glucosamine transport via diffusion (rxnBLTPcpd00122)
   N-Acetyl-D-glucosamine [extracellular space] -> N-Acetyl-D-glucosamine [cytosol]

136. Adenine transport via diffusion (rxnBLTPcpd00128)
   Adenine [extracellular space] -> Adenine [cytosol]

137. Acetoacetic Acid transport via diffusion (rxnBLTPcpd00142)
   Acetoacetate [extracellular space] -> Acetoacetate [cytosol]

138. Thymine transport via diffusion (rxnBLTPcpd00151)
   Thymine [extracellular space] -> Thymine [cytosol]

139. Agmatine ABC transport (rxnBLTPcpd00152)
   Agmatine [extracellular space] + H2O [cytosol] + ATP [cytosol] -> H+ [cytosol] + Phosphate [cytosol] + ADP [cytosol] + Agmatine [cytosol]
   Genes: (smc01652 and smc01653 and smc01654 and smc01655) or (smc01652 and smc01653 and smc01654 and smc01655)

140. Glycogen transport via diffusion (rxnBLTPcpd00155)
   Glycogen [extracellular space] -> Glycogen [cytosol]

141. D-cellobiose ABC transport (rxnBLTPcpd00158)
   CELB [extracellular space] + H2O [cytosol] + ATP [cytosol] -> H+ [cytosol] + Phosphate [cytosol] + CELB [cytosol] + ADP [cytosol]
   Genes: (smc04256 and smc04257 and smc04258 and smc04259) or (smc04256 and smc04257 and smc04258 and smc04259)

142. L-Lactic Acid transport via diffusion (rxnBLTPcpd00159)
   L-Lactate [extracellular space] -> L-Lactate [cytosol]

143. L-threonine ABC transport (rxnBLTPcpd00161)
   L-Threonine [extracellular space] + H2O [cytosol] + ATP [cytosol] -> H+ [cytosol] + Phosphate [cytosol] + ADP [cytosol] + L-Threonine [cytosol]
   Genes: (smc02118 and smc02119 and smc02120 and smc02121) or (smc02118 and smc02119 and smc02120 and smc02121)

144. 2-Aminoethanol transport via diffusion (rxnBLTPcpd00162)
   Aminoethanol [extracellular space] -> Aminoethanol [cytosol]

145. Adenosine transport via diffusion (rxnBLTPcpd00182)
   Adenosine [extracellular space] -> Adenosine [cytosol]

146. Thymidine transport via diffusion (rxnBLTPcpd00184)
   Thymidine [extracellular space] -> Thymidine [cytosol]

147. D-arabinose ABC transport (rxnBLTPcpd00185)
   D-Arabinose [extracellular space] + H2O [cytosol] + ATP [cytosol] -> H+ [cytosol] + Phosphate [cytosol] + ADP [cytosol] + D-Arabinose [cytosol]
   Genes: Annotated_BL225C.CDS.11042 and Annotated_BL225C.CDS.11043 and Annotated_BL225C.CDS.11044 and Annotated_BL225C.CDS.11045

148. D-glutamic acid transport via diffusion (rxnBLTPcpd00186)
   D-Glutamate [extracellular space] -> D-Glutamate [cytosol]

149. Methylamine transport via diffusion (rxnBLTPcpd00187)
   Methanamine [extracellular space] -> Methanamine [cytosol]

150. Protocatechuate ABC transport (rxnBLTPcpd00197)
   Protocatechuate [extracellular space] + H2O [cytosol] + ATP [cytosol] -> H+ [cytosol] + Phosphate [cytosol] + ADP [cytosol] + Protocatechuate [cytosol]
   Genes: Annotated_BL225C.CDS.13462 and Annotated_BL225C.CDS.13463 and Annotated_BL225C.CDS.13464 and Annotated_BL225C.CDS.13465 and Annotated_BL225C.CDS.13466

151. Guanine transport via diffusion (rxnBLTPcpd00207)
   Guanine [extracellular space] -> Guanine [cytosol]

152. alpha-D-lactose ABC transport (rxnBLTPcpd00208)
   LACT [extracellular space] + H2O [cytosol] + ATP [cytosol] -> H+ [cytosol] + Phosphate [cytosol] + ADP [cytosol] + LACT [cytosol]
   Genes: Annotated_BL225C.CDS.13375 and Annotated_BL225C.CDS.13374 and Annotated_BL225C.CDS.13373 and Annotated_BL225C.CDS.13371

153. Homoserine ABC transport (rxnBLTPcpd00227)
   L-Homoserine [extracellular space] + H2O [cytosol] + ATP [cytosol] -> H+ [cytosol] + Phosphate [cytosol] + ADP [cytosol] + L-Homoserine [cytosol]
   Genes: smc02219 and unknown genes

154. Inosine transport via diffusion (rxnBLTPcpd00246)
   Inosine [extracellular space] -> Inosine [cytosol]

155. Uridine ABC transport (rxnBLTPcpd00249)
   Uridine [extracellular space] + H2O [cytosol] + ATP [cytosol] -> H+ [cytosol] + Phosphate [cytosol] + ADP [cytosol] + Uridine [cytosol]
   Genes: (smc01823 and smc01825 and smc01826 and smc01827) or (smc01823 and smc01825 and smc01826 and smc01827)

156. L-citrulline ABC transport (rxnBLTPcpd00274)
   Citrulline [extracellular space] + H2O [cytosol] + ATP [cytosol] -> H+ [cytosol] + Phosphate [cytosol] + ADP [cytosol] + Citrulline [cytosol]
   Genes: Annotated_BL225C.CDS.12711 and Annotated_BL225C.CDS.12710 and Annotated_BL225C.CDS.12709 and unknown gene

157. D-glucosamine ABC transport (rxnBLTPcpd00276)
   GLUM [extracellular space] + H2O [cytosol] + ATP [cytosol] -> H+ [cytosol] + Phosphate [cytosol] + ADP [cytosol] + GLUM [cytosol]
   Genes: ((Annotated_BL225C.CDS.12674 and Annotated_BL225C.CDS.12673 and Annotated_BL225C.CDS.12672 and Annotated_BL225C.CDS.12671) or (Annotated_BL225C.CDS.12668 and Annotated_BL225C.CDS.12665 and Annotated_BL225C.CDS.12664 and Annotated_BL225C.CDS.12663) or unknown genes

158. gamma-Amino Butyric Acid transport via diffusion (rxnBLTPcpd00281)
   GABA [extracellular space] -> GABA [cytosol]

159. Urate transport via diffusion (rxnBLTPcpd00300)
   Urate [extracellular space] -> Urate [cytosol]

160. Guanosine transport via diffusion (rxnBLTPcpd00311)
   Guanosine [extracellular space] -> Guanosine [cytosol]

161. Histamine transport via diffusion (rxnBLTPcpd00312)
   Histamine [extracellular space] -> Histamine [cytosol]

162. D-mannitol ABC transport (rxnBLTPcpd00314)
   D-Mannitol [extracellular space] + H2O [cytosol] + ATP [cytosol] -> H+ [cytosol] + Phosphate [cytosol] + ADP [cytosol] + D-Mannitol [cytosol]
   Genes: (smc02514 and smc02515 and smc02516 and smc02517 and smc02518 and smc02519) or (smc02514 and smc02515 and smc02516 and smc02517 and smc02518 and smc02519)

163. D-aspartic acid transport via diffusion (rxnBLTPcpd00320)
   D-Aspartate [extracellular space] -> D-Aspartate [cytosol]

164. 5-Aminovaleric acid transport via diffusion (rxnBLTPcpd00339)
   5-Aminopentanoate [extracellular space] -> 5-Aminopentanoate [cytosol]

165. Cytidine transport via diffusion (rxnBLTPcpd00367)
   Cytidine [extracellular space] -> Cytidine [cytosol]

166. Tyramine transport via diffusion (rxnBLTPcpd00374)
   Tyramine [extracellular space] -> Tyramine [cytosol]

167. Formamide transport via diffusion (rxnBLTPcpd00378)
   Formamide [extracellular space] -> Formamide [cytosol]

168. D-raffinose ABC transport (rxnBLTPcpd00382)
   Melitose [extracellular space] + H2O [cytosol] + ATP [cytosol] -> H+ [cytosol] + Phosphate [cytosol] + ADP [cytosol] + Melitose [cytosol]
   Genes: Annotated_BL225C.CDS.13384 and Annotated_BL225C.CDS.13383 and Annotated_BL225C.CDS.13382 and Annotated_BL225C.CDS.13381

169. I-erythritol ABC transport (rxnBLTPcpd00392)
   Phycite [extracellular space] + H2O [cytosol] + ATP [cytosol] -> H+ [cytosol] + Phosphate [cytosol] + ADP [cytosol] + Phycite [cytosol]
   Genes: (smc01624 and smc01625 and smc01626 and smc01627 and smc01628) or (smc01624 and smc01625 and smc01626 and smc01627 and smc01628)

170. N-Acetyl-D-mannosamine transport via diffusion (rxnBLTPcpd00492)
   N-Acetyl-D-mannosamine [extracellular space] -> N-Acetyl-D-mannosamine [cytosol]

171. D-lysine transport via diffusion (rxnBLTPcpd00549)
   D-Lysine [extracellular space] -> D-Lysine [cytosol]

172. D-sorbitol ABC transport (rxnBLTPcpd00588)
   Sorbitol [extracellular space] + H2O [cytosol] + ATP [cytosol] -> H+ [cytosol] + Phosphate [cytosol] + ADP [cytosol] + Sorbitol [cytosol]
   Genes: (smc01624 and smc01625 and smc01626 and smc01627 and smc01628) or (smc01624 and smc01625 and smc01626 and smc01627 and smc01628)

173. D-tagatose ABC transport (rxnBLTPcpd00589)
   D-Tagatose [extracellular space] + H2O [cytosol] + ATP [cytosol] -> H+ [cytosol] + Phosphate [cytosol] + ADP [cytosol] + D-Tagatose [cytosol]
   Genes: (Annotated_BL225C.CDS.10867 and Annotated_BL225C.CDS.10868 and Annotated_BL225C.CDS.10869 and Annotated_BL225C.CDS.10870) or (Annotated_BL225C.CDS.13682 and Annotated_BL225C.CDS.13681 and Annotated_BL225C.CDS.13680) or (Annotated_BL225C.CDS.12445 and Annotated_BL225C.CDS.12444 and Annotated_BL225C.CDS.12443)

174. Ethylamine transport via diffusion (rxnBLTPcpd00591)
   Ethylamine [extracellular space] -> Ethylamine [cytosol]

175. Trigonelline ABC transport (rxnBLTPcpd00737)
   Gynesine [extracellular space] + H2O [cytosol] + ATP [cytosol] -> H+ [cytosol] + Phosphate [cytosol] + ADP [cytosol] + Gynesine [cytosol]
   Genes: Annotated_BL225C.CDS.11516 and Annotated_BL225C.CDS.11517 and Annotated_BL225C.CDS.11518 and Annotated_BL225C.CDS.11519

176. L-fucose ABC transport (rxnBLTPcpd00751)
   L-Fucose [extracellular space] + H2O [cytosol] + ATP [cytosol] -> H+ [cytosol] + Phosphate [cytosol] + ADP [cytosol] + L-Fucose [cytosol]
   Genes: ((smc02774 and smc02773 and smc02772) or (Annotated_BL225C.CDS.12704 and Annotated_BL225C.CDS.12703 and Annotated_BL225C.CDS.12702 and Annotated_BL225C.CDS.12701) or (Annotated_BL225C.CDS.12949 and Annotated_BL225C.CDS.12948 and Annotated_BL225C.CDS.12947) or (Annotated_BL225C.CDS.11042 and Annotated_BL225C.CDS.11043 and Annotated_BL225C.CDS.11044 and Annotated_BL225C.CDS.11045)) or ((smc02774 and smc02773 and smc02772))

177. (R)-3-hydroxybutyric acid transport via diffusion (rxnBLTPcpd00797)
   (R)-3-Hydroxybutanoate [extracellular space] -> (R)-3-Hydroxybutanoate [cytosol]

178. N-Acetyl-D-Galactosamine transport via diffusion (rxnBLTPcpd00832)
   N-Acetyl-D-chondrosamine [extracellular space] -> N-Acetyl-D-chondrosamine [cytosol]

179. trans-4-hydroxy-L-proline ABC transport (rxnBLTPcpd00851)
   trans-4-Hydroxy-L-proline [extracellular space] + H2O [cytosol] + ATP [cytosol] -> H+ [cytosol] + Phosphate [cytosol] + ADP [cytosol] + trans-4-Hydroxy-L-proline [cytosol]
   Genes: Annotated_BL225C.CDS.13118 and Annotated_BL225C.CDS.13117 and Annotated_BL225C.CDS.13116 and Annotated_BL225C.CDS.13115

180. Salicin ABC transport (rxnBLTPcpd01030)
   Salicin [extracellular space] + H2O [cytosol] + ATP [cytosol] -> H+ [cytosol] + Phosphate [cytosol] + Salicin [cytosol] + ADP [cytosol]
   Genes: (smc04256 and smc04257 and smc04258 and smc04259) or (smc04256 and smc04257 and smc04258 and smc04259)

181. Stachyose transport via diffusion (rxnBLTPcpd01133)
   Stachyose [extracellular space] -> Stachyose [cytosol]

182. Dulcitol ABC transport (rxnBLTPcpd01171)
   Dulcose [extracellular space] + H2O [cytosol] + ATP [cytosol] -> H+ [cytosol] + Phosphate [cytosol] + ADP [cytosol] + Dulcose [cytosol]
   Genes: ((smc01496 and smc01497 and smc01498 and smc01499) or (Annotated_BL225C.CDS.12445 and Annotated_BL225C.CDS.12444 and Annotated_BL225C.CDS.12443)) or ((smc01496 and smc01497 and smc01498 and smc01499))

183. Palatinose ABC transport (rxnBLTPcpd01200)
   Palatinose [extracellular space] + H2O [cytosol] + ATP [cytosol] -> H+ [cytosol] + Phosphate [cytosol] + ADP [cytosol] + Palatinose [cytosol]
   Genes: Annotated_BL225C.CDS.13062 and Annotated_BL225C.CDS.13061 and Annotated_BL225C.CDS.13060 and Annotated_BL225C.CDS.13059

184. Xanthosine transport via diffusion (rxnBLTPcpd01217)
   Xanthosine [extracellular space] -> Xanthosine [cytosol]

185. L-Pyroglutamic Acid transport via diffusion (rxnBLTPcpd01293)
   5-Oxoproline [extracellular space] -> 5-Oxoproline [cytosol]

186. D-arabitol transport via diffusion (rxnBLTPcpd01307)
   D-Lyxitol [extracellular space] -> D-Lyxitol [cytosol]

187. D-galactosamine ABC transport (rxnBLTPcpd01524)
   D-Chondrosamine [extracellular space] + H2O [cytosol] + ATP [cytosol] -> H+ [cytosol] + Phosphate [cytosol] + ADP [cytosol] + D-Chondrosamine [cytosol]
   Genes: (Annotated_BL225C.CDS.12674 and Annotated_BL225C.CDS.12673 and Annotated_BL225C.CDS.12672 and Annotated_BL225C.CDS.12671) or (Annotated_BL225C.CDS.12668 and Annotated_BL225C.CDS.12665 and Annotated_BL225C.CDS.12664 and Annotated_BL225C.CDS.12663)

188. 6-Aminocaproic acid transport via diffusion (rxnBLTPcpd01588)
   Epsilcapramine [extracellular space] -> Epsilcapramine [cytosol]

189. cis-4-hydroxy-D-proline ABC transport (rxnBLTPcpd02175)
   cis-4-Hydroxy-D-proline [extracellular space] + H2O [cytosol] + ATP [cytosol] -> H+ [cytosol] + Phosphate [cytosol] + ADP [cytosol] + cis-4-Hydroxy-D-proline [cytosol]
   Genes: Annotated_BL225C.CDS.13118 and Annotated_BL225C.CDS.13117 and Annotated_BL225C.CDS.13116 and Annotated_BL225C.CDS.13115

190. Mannosamine transport via diffusion (rxnBLTPcpd02241)
   D-Mannosamine [extracellular space] -> D-Mannosamine [cytosol]

191. Methyl beta-D-galactopyranoside ABC transport (rxnBLTPcpd02274)
   Methyl beta-D-galactoside [extracellular space] + H2O [cytosol] + ATP [cytosol] -> H+ [cytosol] + Phosphate [cytosol] + ADP [cytosol] + Methyl beta-D-galactoside [cytosol]
   Genes: (Annotated_BL225C.CDS.12345 and Annotated_BL225C.CDS.12344 and Annotated_BL225C.CDS.12343) or (Annotated_BL225C.CDS.13375 and Annotated_BL225C.CDS.13374 and Annotated_BL225C.CDS.13373 and Annotated_BL225C.CDS.13371)

192. Phenylethylamine transport via diffusion (rxnBLTPcpd03161)
   Phenethylamine [extracellular space] -> Phenethylamine [cytosol]

193. D-melibiose ABC transport (rxnBLTPcpd03198)
   Melibiose [extracellular space] + H2O [cytosol] + ATP [cytosol] -> H+ [cytosol] + Phosphate [cytosol] + ADP [cytosol] + Melibiose [cytosol]
   Genes: Annotated_BL225C.CDS.13384 and Annotated_BL225C.CDS.13383 and Annotated_BL225C.CDS.13382 and Annotated_BL225C.CDS.13381

194. Acetamide transport via diffusion (rxnBLTPcpd03734)
   Acetamide [extracellular space] -> Acetamide [cytosol]

195. Psicose ABC transport (rxnBLTPcpd03884)
   D-Psicose [extracellular space] + H2O [cytosol] + ATP [cytosol] -> H+ [cytosol] + Phosphate [cytosol] + ADP [cytosol] + D-Psicose [cytosol]
   Genes: Annotated_BL225C.CDS.12914 and Annotated_BL225C.CDS.12913 and Annotated_BL225C.CDS.12912 and Annotated_BL225C.CDS.12911

196. Biuret transport via diffusion (rxnBLTPcpd03963)
   Biuret [extracellular space] -> Biuret [cytosol]

197. Lactulose ABC transport (rxnBLTPcpd04349)
   Lactulose [extracellular space] + H2O [cytosol] + ATP [cytosol] -> H+ [cytosol] + Phosphate [cytosol] + ADP [cytosol] + Lactulose [cytosol]
   Genes: (Annotated_BL225C.CDS.12345 and Annotated_BL225C.CDS.12344 and Annotated_BL225C.CDS.12343) or (Annotated_BL225C.CDS.13375 and Annotated_BL225C.CDS.13374 and Annotated_BL225C.CDS.13373 and Annotated_BL225C.CDS.13371)

198. Gentiobiose ABC transport (rxnBLTPcpd05158)
   Gentiobiose [extracellular space] + H2O [cytosol] + ATP [cytosol] -> H+ [cytosol] + Phosphate [cytosol] + Gentiobiose [cytosol] + ADP [cytosol]
   Genes: (smc04256 and smc04257 and smc04258 and smc04259) or (smc04256 and smc04257 and smc04258 and smc04259)

199. Dextrin ABC transport (rxnBLTPcpd11594)
   Dextrin [extracellular space] + H2O [cytosol] + ATP [cytosol] -> H+ [cytosol] + Phosphate [cytosol] + ADP [cytosol] + Dextrin [cytosol]
   Genes: (smc04393 and smc04394 and smc04395 and smc04396) or (smc04393 and smc04394 and smc04395 and smc04396)

200. Pectin transport via diffusion (rxnBLTPcpd11601)
   Pectin [extracellular space] -> Pectin [cytosol]

201. b-Methyl-D-Glucoside transport via diffusion (rxnBLTPcpd11603)
   b-Methyl-D-Glucoside [extracellular space] -> b-Methyl-D-Glucoside [cytosol]

202. Laminarin transport via diffusion (rxnBLTPcpd11748)
   Laminarin [extracellular space] -> Laminarin [cytosol]

203. Adonitol ABC transport (rxnGFTP3)
   Ribitol [extracellular space] + H2O [cytosol] + ATP [cytosol] -> H+ [cytosol] + Phosphate [cytosol] + ADP [cytosol] + Ribitol [cytosol]
   Genes: (smc01624 and smc01625 and smc01626 and smc01627 and smc01628) or (smc01624 and smc01625 and smc01626 and smc01627 and smc01628)

204. L-arabitol ABC transport (rxnGFTP4)
   L-Lyxitol [extracellular space] + H2O [cytosol] + ATP [cytosol] -> H+ [cytosol] + Phosphate [cytosol] + ADP [cytosol] + L-Lyxitol [cytosol]
   Genes: (smc01624 and smc01625 and smc01626 and smc01627 and smc01628) or (smc01624 and smc01625 and smc01626 and smc01627 and smc01628)

205. D-proline ABC transport (rxnGFTP5)
   D-Proline [extracellular space] + H2O [cytosol] + ATP [cytosol] -> H+ [cytosol] + Phosphate [cytosol] + ADP [cytosol] + D-Proline [cytosol]
   Genes: Annotated_BL225C.CDS.13118 and Annotated_BL225C.CDS.13117 and Annotated_BL225C.CDS.13116 and Annotated_BL225C.CDS.13115

206. L-Ectoine ABC transport (rxnGFTP6)
   Ectoine [extracellular space] + H2O [cytosol] + ATP [cytosol] -> H+ [cytosol] + Phosphate [cytosol] + ADP [cytosol] + Ectoine [cytosol]
   Genes: Annotated_BL225C.CDS.12960 and Annotated_BL225C.CDS.12959 and Annotated_BL225C.CDS.12958 and Annotated_BL225C.CDS.12957

207. Hydroxyectoine ABC transport (rxnGFTP7)
   5-Hydroxyectoine [extracellular space] + H2O [cytosol] + ATP [cytosol] -> H+ [cytosol] + Phosphate [cytosol] + ADP [cytosol] + 5-Hydroxyectoine [cytosol]
   Genes: Annotated_BL225C.CDS.12960 and Annotated_BL225C.CDS.12959 and Annotated_BL225C.CDS.12958 and Annotated_BL225C.CDS.12957

208. L-rhamnose ABC transport (rxnGFTP8)
   L-Rhamnose [extracellular space] + H2O [cytosol] + ATP [cytosol] -> H+ [cytosol] + Phosphate [cytosol] + ADP [cytosol] + L-Rhamnose [cytosol]
   Genes: (smc02324 and smc02325 and smc03000 and smc03001 and smc03003) or (smc02324 and smc02325 and smc03000 and smc03001 and smc03003)

209. 2-aminoethylphosphonate ABC transport (rxnGFTP9)
   Ciliatine [extracellular space] + H2O [cytosol] + ATP [cytosol] -> H+ [cytosol] + Phosphate [cytosol] + ADP [cytosol] + Ciliatine [cytosol]
   Genes: ((Annotated_BL225C.CDS.12547 and Annotated_BL225C.CDS.12548 and Annotated_BL225C.CDS.12549 and Annotated_BL225C.CDS.12550) or unknown genes

210. N2 gas transport by diffusion (rxnGFTPcpd00528)
   N2 [extracellular space] <-> N2 [cytosol]

211. cob(I)alamine transport by diffusion (rxnGFTPcpd00635)
   Cbl [extracellular space] <-> Cbl [cytosol]

212. Homocitrate ABC transport (rxnGFTPcpd00919)
   Homocitrate [extracellular space] + H2O [cytosol] + ATP [cytosol] -> H+ [cytosol] + Phosphate [cytosol] + ADP [cytosol] + Homocitrate [cytosol]
   Genes: unknown gene

213. H2 diffusion out (rxnGFTPcpd11640)
   H2 [cytosol] -> H2 [extracellular space]

214. Manganese-ABC transport (rxn05149_c0), EC 3.6.3.35, 3.A.1.15.-, 7.2.2.c
   Mn2+ [extracellular space] + H2O [cytosol] + ATP [cytosol] -> Mn2+ [cytosol] + H+ [cytosol] + Phosphate [cytosol] + ADP [cytosol]
   Genes: (smc02508 and smc02507 and smc02509 and smc02506) or ((smc02508 and smc02507 and smc02509 and smc02506))

215. manganese (Mn+2) transport out via proton antiport (periplasm) (rxn08946)
   H+ [extracellular space] + Mn2+ [cytosol] <-> Mn2+ [extracellular space] + H+ [cytosol]
   Genes: smc02724 or smc02724

216. Zinc-ABC transport (rxn05150_c0), EC 3.A.1.15.-, 7.2.2.s
   Zn2+ [extracellular space] + H2O [cytosol] + ATP [cytosol] -> Zn2+ [cytosol] + H+ [cytosol] + Phosphate [cytosol] + ADP [cytosol]
   Genes: (smc04244 and smc04245 and smc04243) or ((smc04244 and smc04245 and smc04243))

217. ZN2t4 (rxn05315_c0)
   H+ [extracellular space] + K+ [extracellular space] + Zn2+ [cytosol] <-> Zn2+ [extracellular space] + K+ [cytosol] + H+ [cytosol]
   Genes: smc04167 or (smc04167)

218. D-Ribose ABC transport (rxn05160_c0), EC 3.6.3.17
   D-Ribose [extracellular space] + H2O [cytosol] + ATP [cytosol] -> H+ [cytosol] + Phosphate [cytosol] + ADP [cytosol] + D-Ribose [cytosol]
   Genes: (Annotated_BL225C.CDS.13071 or Annotated_BL225C.CDS.12474 or Annotated_BL225C.CDS.13036) and (Annotated_BL225C.CDS.11794 or Annotated_BL225C.CDS.13356 or Annotated_BL225C.CDS.12889 or Annotated_BL225C.CDS.10726 or Annotated_BL225C.CDS.12254 or Annotated_BL225C.CDS.12475 or Annotated_BL225C.CDS.13509 or Annotated_BL225C.CDS.11083 or Annotated_BL225C.CDS.13034 or Annotated_BL225C.CDS.12893 or Annotated_BL225C.CDS.13554) and (Annotated_BL225C.CDS.12912 or Annotated_BL225C.CDS.13508 or smc02452 or Annotated_BL225C.CDS.13033 or Annotated_BL225C.CDS.11043 or smc02031 or Annotated_BL225C.CDS.11795 or smc03814 or Annotated_BL225C.CDS.11084 or Annotated_BL225C.CDS.13069 or Annotated_BL225C.CDS.13249 or Annotated_BL225C.CDS.10725 or Annotated_BL225C.CDS.13751 or Annotated_BL225C.CDS.6411 or Annotated_BL225C.CDS.13555 or Annotated_BL225C.CDS.12255 or smc02019 or Annotated_BL225C.CDS.12345 or Annotated_BL225C.CDS.12477)

219. D-ribose transport out via ABC system (rxn05644_c0), EC 3.A.1.2.-
   H2O [cytosol] + ATP [cytosol] + D-Ribose [cytosol] -> D-Ribose [extracellular space] + H+ [cytosol] + Phosphate [cytosol] + ADP [cytosol]
   Genes: (Annotated_BL225C.CDS.13071 or Annotated_BL225C.CDS.12474 or Annotated_BL225C.CDS.13036) and (Annotated_BL225C.CDS.11794 or Annotated_BL225C.CDS.13356 or Annotated_BL225C.CDS.12889 or Annotated_BL225C.CDS.10726 or Annotated_BL225C.CDS.12254 or Annotated_BL225C.CDS.12475 or Annotated_BL225C.CDS.13509 or Annotated_BL225C.CDS.11083 or Annotated_BL225C.CDS.13034 or Annotated_BL225C.CDS.12893 or Annotated_BL225C.CDS.13554) and (Annotated_BL225C.CDS.12912 or Annotated_BL225C.CDS.13508 or smc02452 or Annotated_BL225C.CDS.13033 or Annotated_BL225C.CDS.11043 or smc02031 or Annotated_BL225C.CDS.11795 or smc03814 or Annotated_BL225C.CDS.11084 or Annotated_BL225C.CDS.13069 or Annotated_BL225C.CDS.13249 or Annotated_BL225C.CDS.10725 or Annotated_BL225C.CDS.13751 or Annotated_BL225C.CDS.6411 or Annotated_BL225C.CDS.13555 or Annotated_BL225C.CDS.12255 or smc02019 or Annotated_BL225C.CDS.12345 or Annotated_BL225C.CDS.12477)

220. LYSt3r (rxn05305_c0)
   H+ [extracellular space] + L-Lysine [cytosol] <-> L-Lysine [extracellular space] + H+ [cytosol]
   Genes: smc01425 or (smc01425)

221. L-lysine ABC transport (rxn08853), EC 3.6.3.21
   L-Lysine [extracellular space] + H2O [cytosol] + ATP [cytosol] -> H+ [cytosol] + Phosphate [cytosol] + ADP [cytosol] + L-Lysine [cytosol]
   Genes: Annotated_BL225C.CDS.10985 and Annotated_BL225C.CDS.10986 and Annotated_BL225C.CDS.10987 and Annotated_BL225C.CDS.10988 and Annotated_BL225C.CDS.10989

222. Copper export via ATPase (rxn05528_c0), EC 3.6.3.-, 3.6.3.4, 3.A.3.-.-
   H2O [cytosol] + ATP [cytosol] + Cu2+ [cytosol] -> Cu2+ [extracellular space] + H+ [cytosol] + Phosphate [cytosol] + ADP [cytosol]
   Genes: (Annotated_BL225C.CDS.11264) or ((Annotated_BL225C.CDS.11503 or Annotated_BL225C.CDS.10634 or Annotated_BL225C.CDS.11502))

223. Copper transport via ABC system (rxn10481_c0)
   Cu2+ [extracellular space] + H2O [cytosol] + ATP [cytosol] -> H+ [cytosol] + Phosphate [cytosol] + ADP [cytosol] + Cu2+ [cytosol]
   Genes: (Annotated_BL225C.CDS.11264) or ((Annotated_BL225C.CDS.11503 or Annotated_BL225C.CDS.10634 or Annotated_BL225C.CDS.11502))

224. L-ornithine ABC transport (rxn09046), EC 3.6.3.21
   Ornithine [extracellular space] + H2O [cytosol] + ATP [cytosol] -> H+ [cytosol] + Phosphate [cytosol] + ADP [cytosol] + Ornithine [cytosol]
   Genes: (smc02118 and smc02119 and smc02120 and smc02121) or (smc02118 and smc02119 and smc02120 and smc02121)

225. arginine/ornithine antiporter (rxn10131_c0)
   L-Arginine [extracellular space] + Ornithine [cytosol] <-> Ornithine [extracellular space] + L-Arginine [cytosol]
   Genes: Annotated_BL225C.CDS.12106 or Annotated_BL225C.CDS.12107

226. cobalt transport in/out via permease (no H+) (rxn10474_c0)
   Co2+ [cytosol] <-> Co2+ [extracellular space]
   Genes: (smc00874 or smc00399) or ((smc00874 or smc00399) or (Annotated_BL225C.CDS.10803 or Annotated_BL225C.CDS.4643))

227. Cobalt ABC transport (rxnBLTPcpd00149)
   Co2+ [extracellular space] + H2O [cytosol] + ATP [cytosol] -> Co2+ [cytosol] + H+ [cytosol] + Phosphate [cytosol] + ADP [cytosol]
   Genes: Annotated_BL225C.CDS.13316 and Annotated_BL225C.CDS.13315 and Annotated_BL225C.CDS.13314